Folate biosynthesis in Clostridium perfringens (metagenomic species pangenome msp_0792)
Subsystem of Gut microbiome atlas model msp_0792, a genome-scale metabolic model of Clostridium perfringens (metagenomic species pangenome msp_0792). It holds 15 reactions.
The model file names no subsystems; reactions are grouped by the subsystem or pathway that their identifiers have in BiGG, VMH, KEGG or MetaCyc, so a group may be only a fragment of its pathway.

1. GTP 7,8-8,9-dihydrolase (rxn00302), EC 3.5.4.16
   H2O + GTP -> Formamidopyrimidine nucleoside triphosphate  (cytosol)

2. Formamidopyrimidine nucleoside triphosphate 7,8-8,9-dihydrolase (rxn03419), EC 3.5.4.16
   H2O + Formamidopyrimidine nucleoside triphosphate <-> Formate + H+ + 2,5-Diaminopyrimidine nucleoside triphosphate  (cytosol)

3. GTP 7,8-8,9-dihydrolase (rxn03421), EC 3.5.4.16, 6.-.-.-
   2,5-Diaminopyrimidine nucleoside triphosphate <-> 2,5-Diamino-6-(5'-triphosphoryl-3',4'-trihydroxy-2'-oxopentyl)- amino-4-oxopyrimidine  (cytosol)

4. 2-Amino-4-hydroxy-6-(erythro-1,2,3-trihydroxypropyl) (rxn03174), EC 3.5.4.16
   2,5-Diamino-6-(5'-triphosphoryl-3',4'-trihydroxy-2'-oxopentyl)- amino-4-oxopyrimidine -> H2O + 7,8-Dihydroneopterin 3'-triphosphate  (cytosol)

5. 2-Amino-4-hydroxy-6-(erythro-1,2,3-trihydroxypropyl) (rxn03167), EC 3.1.3.1
   3 H2O + 7,8-Dihydroneopterin 3'-triphosphate -> 3 Phosphate + 3 H+ + Dihydroneopterin  (cytosol)

6. 2-Amino-4-hydroxy-6-(D-erythro-1,2,3-trihydroxypropyl)-7,8- (rxn02504), EC 4.1.2.25
   Dihydroneopterin <-> Glycolaldehyde + 6-hydroxymethyl dihydropterin  (cytosol)

7. 2-Amino-4-hydroxy-6-hydroxymethyl-7,8-dihydropteridine:4- (rxn02200), EC 2.5.1.15
   ABEE + 6-hydroxymethyl dihydropterin -> H2O + Dihydropteroate  (cytosol)

8. 7,8-dihydropteroate:L-glutamate ligase (ADP-forming) (rxn01603), EC 6.3.2.12, 6.3.2.17
   ATP + L-Glutamate + Dihydropteroate -> ADP + Phosphate + H+ + Dihydrofolate  (cytosol)

9. ATP:2-amino-4-hydroxy-6-hydroxymethyl-7,8-dihydropteridine (rxn02503), EC 2.7.6.3
   ATP + 6-hydroxymethyl dihydropterin -> AMP + 2-Amino-4-hydroxy-6-hydroxymethyl-7-8-dihydropteridinediphosphate  (cytosol)

10. 2-Amino-4-hydroxy-6-hydroxymethyl-7,8-dihydropteridine- (rxn02201), EC 2.5.1.15
   ABEE + 2-Amino-4-hydroxy-6-hydroxymethyl-7-8-dihydropteridinediphosphate -> PPi + Dihydropteroate  (cytosol)

11. chorismate:L-glutamine aminotransferase (rxn01257), EC 2.6.1.85
   L-Glutamine + Chorismate -> L-Glutamate + ADC  (cytosol)

12. Tetrahydrofolate:L-glutamate gamma-ligase (ADP-forming) (rxn00689), EC 6.3.2.17
   ATP + L-Glutamate + Tetrahydrofolate -> ADP + Phosphate + H+ + THF-L-glutamate  (cytosol)

13. 4-amino-4-deoxychorismate pyruvate-lyase (rxn03841), EC 4.1.3.38
   ADC -> Pyruvate + H+ + ABEE  (cytosol)

14. NADH:6,7-dihydropteridine oxidoreductase (rxn01313), EC 1.5.1.34
   NADH + H+ + Dihydrobiopterin -> NAD + Tetrahydrobiopterin  (cytosol)

15. NADPH:6,7-dihydropteridine oxidoreductase (rxn01314), EC 1.5.1.34
   NADPH + H+ + Dihydrobiopterin -> NADP + Tetrahydrobiopterin  (cytosol)